gapfilled_cpd00028_c0 (C-CoMP-STC/GEM-mit1002): Valine, leucine and isoleucine biosynthesis
Organism: an organism or community that the file does not name
15 reactions and 10 genes.
The model file names no subsystems; reactions are grouped by the subsystem or pathway that their identifiers have in BiGG, VMH, KEGG or MetaCyc, so a group may be only a fragment of its pathway.

- NADP + 2,3-Dihydroxy-3-methylvalerate <=> NADPH + H+ + (R)-3-Hydroxy-3-methyl-2-oxopentanoate in the cytosol. (R)-2,3-Dihydroxy-3-methylpentanoate:NADP+ oxidoreductase (isomerizing) (EC 1.1.1.86), encoded by 3924.
- Pyruvate + L-Valine <=> L-Alanine + 3-Methyl-2-oxobutanoate in the cytosol. L-Valine:pyruvate aminotransferase (EC 2.6.1.66), encoded by 2260.
- H2O + Acetyl-CoA + 3-Methyl-2-oxobutanoate => CoA + H+ + 2-Isopropylmalate in the cytosol. acetyl-CoA:3-methyl-2-oxobutanoate C-acetyltransferase (thioester-hydrolysing, carboxymethyl-forming) (EC 2.3.3.13, 4.1.3.12), encoded by 925.
- 2-Isopropylmalate <=> H2O + 2-Isopropylmaleate in the cytosol. 2-Isopropylmalate hydro-lyase (EC 4.2.1.33), encoded by (922 and 923) or 923 or 922.
- 3-Isopropylmalate <=> H2O + 2-Isopropylmaleate in the cytosol. 3-Isopropylmalate hydro-lyase (EC 4.2.1.33), encoded by (922 and 923) or 923 or 922.
- NAD + 3-Isopropylmalate <=> NADH + H+ + 2-isopropyl-3-oxosuccinate in the cytosol. 3-Isopropylmalate:NAD+ oxidoreductase (EC 1.1.1.85), encoded by 924.
- H+ + 2-isopropyl-3-oxosuccinate => CO2 + 4MOP in the cytosol. 2-Oxo-4-methyl-3-carboxypentanoate decarboxylation, no gene assigned.
- H2O + NAD + L-Isoleucine <=> NADH + NH3 + H+ + 3MOP in the cytosol. L-Isoleucine:NAD+ oxidoreductase(deaminating) (EC 1.4.1.9), encoded by 1120.
- 2,3-Dihydroxy-3-methylvalerate => H2O + 3MOP in the cytosol. (R)-2,3-Dihydroxy-3-methylpentanoate hydro-lyase (EC 4.2.1.9), encoded by 3920.
- NADH + CO2 + 2-Oxobutyrate <=> NAD + D-erythro-3-Methylmalate in the cytosol. (2R,3S)-3-methylmalate:NAD+ oxidoreductase (EC 1.1.1.85), encoded by 924.
- NADP + 2,3-Dihydroxy-isovalerate <=> NADPH + H+ + 2-Oxo-3-hydroxyisovalerate in the cytosol. (R)-2,3-Dihydroxy-3-methylbutanoate:NADP+ oxidoreductase (isomerizing) (EC 1.1.1.86), encoded by 3924.
- Pyruvate + H+ + 2-Oxobutyrate => CO2 + 2-Aceto-2-hydroxybutanoate in the cytosol. pyruvate:2-oxobutanoate acetaldehydetransferase (decarboxylating) (EC 2.2.1.6), encoded by 487 or 488.
- 2 Pyruvate + H+ => CO2 + (2S)-2-hydroxy-2-methyl-3-oxobutanoate in the cytosol. pyruvate:pyruvate acetaldehydetransferase (decarboxylating) (EC 2.2.1.6, 4.1.3.18), no gene assigned.
- H2O + Pyruvate + Acetyl-CoA => CoA + H+ + D-Citramalate in the cytosol. rxn05109 (EC 2.3.1.182), no gene assigned.
- D-Citramalate <=> H2O + Citraconate in the cytosol. (R)-2-Methylmalate hydro-lyase (EC 4.2.1.35), no gene assigned.